Cardiolipin Biosynthesis CL(13:0/14:0/24:0/25:0) (SMP0303666)

Organism: Mus musculus
Category: Metabolite Pathway / Metabolic

Summary:
Cardiolipin (CL) is an important component of the inner mitochondrial membrane where it constitutes about 20% of the total lipid composition. It is essential for the optimal function of numerous enzymes that are involved in mitochondrial energy metabolism (Wikipedia). Cardiolipin biosynthesis occurs mainly in the mitochondria, but there also exists an alternative synthesis route for CDP-diacylglycerol that takes place in the endoplasmic reticulum. This second route may supplement this pathway. All membrane-localized enzymes are coloured dark green in the image. First, dihydroxyacetone phosphate (or glycerone phosphate) from glycolysis is used by the cytosolic enzyme glycerol-3-phosphate dehydrogenase [NAD(+)] to synthesize sn-glycerol 3-phosphate. Second, the mitochondrial outer membrane enzyme glycerol-3-phosphate acyltransferase esterifies an acyl-group to the sn-1 position of sn-glycerol 3-phosphate to form 1-acyl-sn-glycerol 3-phosphate (lysophosphatidic acid or LPA). Third, the enzyme 1-acyl-sn-glycerol-3-phosphate acyltransferase converts LPA into phosphatidic acid (PA or 1,2-diacyl-sn-glycerol 3-phosphate) by esterifying an acyl-group to the sn-2 position of the glycerol backbone. PA is then transferred to the inner mitochondrial membrane to continue cardiolipin synthesis. Fourth, magnesium-dependent phosphatidate cytidylyltransferase catalyzes the conversion of PA into CDP-diacylglycerol. Fifth, CDP-diacylglycerol--glycerol-3-phosphate 3-phosphatidyltransferase synthesizes phosphatidylglycerophosphate (PGP). Sixth, phosphatidylglycerophosphatase and protein-tyrosine phosphatase dephosphorylates PGP to form phosphatidylglycerol (PG). Last, cardiolipin synthase catalyzes the synthesis of cardiolipin by transferring a phosphatidyl group from a second CDP-diacylglycerol to PG. It requires a divalent metal cation cofactor.

References:
PMID 3027100, PMID 3755721, PMID 3015943, PMID 1721057, PMID 16682971, PMID 16141072